One subsystem of AGORA2 Proteus mirabilis C05028, a genome-scale metabolic model of Proteus mirabilis C05028, version 2.01: 14 reactions and 20 genes.
Reactions are grouped by the subsystem they have in other AGORA2 strains.

1. NAD Kinase, EC 2.7.1.23
   ATP + NAD+ → ADP + H+ + NADP+  (cytoplasm)
   Genes: D491_RS0101755

2. NAD kinase (dTTP), EC 2.7.1.23
   dTTP + NAD+ → dTDP + H+ + NADP+  (cytoplasm)
   Genes: D491_RS0101755

3. nicotinamide-nucleotide adenylyltransferase, EC 2.7.7.1, 2.7.7.18
   ATP + H+ + NMN → NAD+ + Diphosphate  (cytoplasm)
   Genes: D491_RS0112185 or D491_RS0117160

4. NMN phosphatase, EC 3.1.3.2
   ADP + H+ + NMN → ATP + N-Ribosylnicotinamide  (cytoplasm)
   Genes: D491_RS0112185 or D491_RS0107380

5. Purine-Nucleoside Phosphorylase, EC 2.4.2.-, 2.4.2.1
   phosphate + N-Ribosylnicotinamide ⇌ H+ + Nicotinamide + alpha-D-Ribose 1-phosphate  (cytoplasm)
   Genes: D491_RS0112300 or WP_004249423.1

6. nicotinamidase, EC 3.5.1.19
   H2O + Nicotinamide → Nicotinate + Ammonium  (cytoplasm)
   Genes: D491_RS0103890

7. NAPRTase, EC 2.4.2.11
   H+ + Nicotinate + 5-Phospho-alpha-D-ribose 1-diphosphate → Nicotinate D-ribonucleotide + Diphosphate  (cytoplasm)
   Genes: WP_004244666.1 or D491_RS0110025

8. Nicotinate-Nucleotide Adenylyltransferase, EC 2.7.7.1, 2.7.7.18
   ATP + H+ + Nicotinate D-ribonucleotide → Deamino-NAD+ + Diphosphate  (cytoplasm)
   Genes: 1245027.3.3336_4.peg

9. NAD synthase (nh3), EC 6.3.1.5, 6.3.5.1
   ATP + Deamino-NAD+ + Ammonium → AMP + H+ + NAD+ + Diphosphate  (cytoplasm)
   Genes: 1245027.3.338.peg

10. NAD Synthase (Glutamine-Hydrolysing), EC 6.3.5.1
   ATP + Deamino-NAD+ + L-glutamine + H2O → AMP + L-glutamate + H+ + NAD+ + Diphosphate  (cytoplasm)
   Genes: D491_RS0101915 or WP_017627961.1

11. Nicotinate-nucleotide dimethylbenzimidazole phosphoribosyltransferase, EC 2.4.2.21
   5,6-Dimethylbenzimidazole + Nicotinate D-ribonucleotide → N1-(5-Phospho-alpha-D-ribosyl)-5,6-dimethylbenzimidazole + H+ + Nicotinate  (cytoplasm)

12. nucleotide phosphatase, EC 2.4.2.1
   H+ + Nicotinate + alpha-D-Ribose 1-phosphate ⇌ Nicotinate D-ribonucleoside + phosphate  (cytoplasm)
   Genes: D491_RS0112300 or WP_004249423.1

13. Nicotinate D-Ribonucleotide Phosphohydrolase, EC 3.1.3.-, 3.1.3.5
   H2O + Nicotinate D-ribonucleotide → Nicotinate D-ribonucleoside + phosphate  (cytoplasm)
   Genes: D491_RS0107535 or D491_RS0100595

14. NAD(P) transhydrogenase (B-specific), EC 1.6.1.1
   NAD+ + NADPH ⇌ NADH + NADP+  (cytoplasm)
   Genes: WP_004246384.1 or D491_RS0114535 or D491_RS0105455 or WP_017628133.1 or D491_RS0105450

Genes: D491_RS0101755, 1245027.3.338.peg, D491_RS0101915, WP_017627961.1, WP_004244666.1, D491_RS0110025, D491_RS0112185, D491_RS0117160, D491_RS0107380, D491_RS0103890, 1245027.3.3336_4.peg, D491_RS0112300, WP_004249423.1, D491_RS0107535, D491_RS0100595, WP_004246384.1, D491_RS0114535, D491_RS0105455, WP_017628133.1, D491_RS0105450

Subsystem: NAD metabolism